Nitrotoluene degradation in Geobacillus thermoleovorans CCB_US3_UF5
Subsystem of Path2Models BMID000000140560, a genome-scale metabolic model of Geobacillus thermoleovorans CCB_US3_UF5. It holds 1 reaction and 1 gene.
The model assigns no subsystems; reactions are grouped by the KEGG pathway of their KEGG reaction, so a group may be only a fragment of its pathway. Arrows are two-way because the pipeline did not curate directions.

1. R08034, EC 1.12.7.2, 1.12.99.6, 1.2.7.1, 1.2.7.4, 1.2.99.2, 2.1.1.245
   2,4-Diamino-6-nitrotoluene <-> 2,4-Diamino-6-hydroxylaminotoluene  (intracellular)
   Genes: GTCCBUS3UF5_4810
   KEGG R08034